Chloroalkane and chloroalkene degradation - Salinarchaeum sp. IM2453
KEGG pathway saim00625
Organism: Salinarchaeum sp. IM2453 (Prokaryotes > Archaea > Methanobacteriota > Salinarchaeum)
Derived from the reference map by orthology, which does not show that the pathway is active here.
Class: Metabolism > Xenobiotics biodegradation and metabolism

Reactions
- Chloroacetaldehyde => Chloroacetic acid. Chloroacetaldehyde + NAD+ + H2O <=> Chloroacetic acid + NADH + H+ (R05286, EC 1.2.1.3). Catalysed by aldehyde dehydrogenase (NAD+): K0C01_08855.
- trans-3-Chloroallyl aldehyde => trans-3-Chloroacrylic acid. trans-3-Chloroallyl aldehyde + H2O <=> trans-3-Chloroacrylic acid + 2 H+ (R05237, EC 1.2.1.3). Catalysed by aldehyde dehydrogenase (NAD+): K0C01_08855.
- cis-3-Chloroallyl aldehyde => cis-3-Chloroacrylic acid. cis-3-Chloroallyl aldehyde + H2O <=> cis-3-Chloroacrylic acid + 2 H+ (R05238, EC 1.2.1.3). Catalysed by aldehyde dehydrogenase (NAD+): K0C01_08855.
